Metabolic pathways - Carya illinoinensis (pecan) (part 12 of 13)
KEGG pathway cill01100
Organism: Carya illinoinensis (pecan) (Eukaryotes > Plants > Eudicots > Walnut family)
Genes are placed on KEGG's reference pathway by orthology. The organism may not use every step.

Further reactions:
  Glutathione <=> R-S-Glutathione. RX + Glutathione <=> Halide + R-S-Glutathione (R03522, EC 2.5.1.18). Catalysed by glutathione S-transferase: 122275318, 122275319, 122275832, 122275833, 122275834, 122275835, 122275836, 122275837, 122275838, 122276066, 122276067, 122276069, 122276070, 122276138, 122276983, 122277327, 122277542, 122277732, 122278310, 122278311, 122278340, 122279102, 122279103, 122279104, 122279381, 122279382, 122279780, 122280415, 122281374, 122282182, 122289827, 122289965, 122296891, 122298366, 122298367, 122298729, 122298744, 122300610, 122300611, 122300612, 122302982, 122307322, 122307812, 122307863, 122309070, 122310662, 122312528, 122313413, 122313414, 122313415, 122314112, 122315090, 122315298, 122316058, 122316678, 122316684, 122317176, 122317296, 122318163, 122318423, 122318605; glutathione dehydrogenase/transferase: 122290216, 122301238, 122302890, 122308076.
  R-S-Glutathione <=> R-S-Cysteinylglycine. R-S-Glutathione + H2O <=> R-S-Cysteinylglycine + L-Glutamate (R03916, EC 2.3.2.2). Catalysed by gamma-glutamyltranspeptidase / glutathione hydrolase / leukotriene-C4 hydrolase: 122304410, 122308105, 122308222.
  R-S-Cysteinylglycine <=> S-Substituted L-cysteine. R-S-Cysteinylglycine + H2O <=> S-Substituted L-cysteine + Glycine (R04951, EC 3.4.11.1, 3.4.11.2). Catalysed by leucyl aminopeptidase: 122296271, 122299454; aminopeptidase N: 122281124.
  Glutathione disulfide <=> Glutathione. 2 Glutathione + NADP+ <=> Glutathione disulfide + NADPH + H+ (R00115, EC 1.8.1.7). Catalysed by glutathione reductase (NADPH): 122300287, 122305277, 122316235.
  Glutathione disulfide <=> Glutathione. Hydrogen peroxide + 2 Glutathione <=> Glutathione disulfide + 2 H2O (R00274, EC 1.11.1.9). Catalysed by glutathione peroxidase: 122280859, 122280860, 122289543, 122314379, 122316559, 122317490, 122317763.
  Paragloboside <=> IV4Gala-nLc4-Cer. UDP-D-galactose + Paragloboside <=> UDP + IV4Gala-nLc4-Cer (R11375, EC 2.4.1.228). Catalysed by lactosylceramide 4-alpha-galactosyltransferase: 122275829, 122277258, 122278284, 122280101.
  Dolichyl diphosphate <=> Dolichyl phosphate. Dolichyl diphosphate + H2O <=> Dolichyl phosphate + Orthophosphate (R01004, EC 3.6.1.43). Catalysed by dolichyldiphosphatase: 122277296, 122279691.
  Peptide <=> L-Proline. Peptide + H2O <=> L-Proline + Peptide (R00135, EC 3.4.11.5). Catalysed by proline iminopeptidase: 122309443, 122313551.
  Pyridoxal <=> Pyridoxal phosphate. Pyridoxal phosphate + H2O <=> Pyridoxal + Orthophosphate (R00173, EC 3.1.3.74). Catalysed by pyridoxal phosphate phosphatase PHOSPHO2: 122281530, 122297379, 122308499.
  P1,P3-Bis(5'-adenosyl) triphosphate <=> ADP. P1,P3-Bis(5'-adenosyl) triphosphate + H2O <=> ADP + AMP (R00187, EC 3.6.1.29). Catalysed by bis(5'-adenosyl)-triphosphatase: 122292873, 122293447.
  L-Asparagine <=> L-Aspartate. L-Asparagine + H2O <=> L-Aspartate + Ammonia (R00485, EC 3.5.1.1). Catalysed by L-asparaginase / beta-aspartyl-peptidase: 122295376, 122296172, 122296173, 122299902.
  Formamide <=> Ammonia. Formamide + H2O <=> Formate + Ammonia (R00524, EC 3.5.1.49). Catalysed by formamidase: 122296032.
  L-Asparagine <=> L-Aspartate. ATP + L-Aspartate + L-Glutamine + H2O <=> AMP + Diphosphate + L-Asparagine + L-Glutamate (R00578, EC 6.3.5.4). Catalysed by asparagine synthase (glutamine-hydrolysing): 122290796, 122293284, 122303619, 122307235.
  ITP <=> IDP. ITP + H2O <=> IDP + Orthophosphate (R00719, EC 3.6.1.5). Catalysed by apyrase: 122291899, 122310705; apyrase: 122278987.
  IDP <=> IMP. IDP + H2O <=> IMP + Orthophosphate (R00961, EC 3.6.1.5). Catalysed by apyrase: 122291899, 122310705; apyrase: 122278987.
  ITP <=> IMP. ITP + H2O <=> IMP + Diphosphate (R00720, EC 3.6.1.66). Catalysed by XTP/dITP diphosphohydrolase: 122316578.
  ITP <=> IDP. ATP + IDP <=> ADP + ITP (R00722, EC 2.7.4.6). Catalysed by nucleoside-diphosphate kinase: 122281722, 122288947, 122291311, 122294082, 122310228.
  Ethanol <=> Acetaldehyde. Ethanol + NADP+ <=> Acetaldehyde + NADPH + H+ (R00746, EC 1.1.1.2). Catalysed by alcohol dehydrogenase (NADP+): 122275207, 122275843, 122277229, 122279401, 122309980.
  Ethanol <=> Acetaldehyde. Ethanol + NAD+ <=> Acetaldehyde + NADH + H+ (R00754, EC 1.1.1.1). Catalysed by alcohol dehydrogenase: 122280705, 122296249; S-(hydroxymethyl)glutathione dehydrogenase / alcohol dehydrogenase: 122305411, 122306091, 122308771, 122308979, 122310965, 122310966, 122311315, 122313045, 122316516, 122316517, 122317995, 122318293, 122319100; alcohol dehydrogenase class-P: 122295351, 122295352, 122295353, 122295354.
  2-(alpha-Hydroxyethyl)thiamine diphosphate <=> Acetaldehyde. Acetaldehyde + Thiamin diphosphate <=> 2-(alpha-Hydroxyethyl)thiamine diphosphate (R00755, EC 4.1.1.1). Catalysed by pyruvate decarboxylase: 122276704, 122278331, 122279289, 122279366, 122279836, 122294481.
  Sucrose 6'-phosphate <=> UDP-glucose. UDP-glucose + D-Fructose 6-phosphate <=> UDP + Sucrose 6'-phosphate (R00766, EC 2.4.1.14). Catalysed by sucrose-phosphate synthase: 122302330, 122305185, 122308421, 122315972, 122319038.
  D-Sorbitol <=> D-Fructose. D-Sorbitol + NAD+ <=> D-Fructose + NADH + H+ (R00875, EC 1.1.1.14). Catalysed by L-iditol 2-dehydrogenase: 122303188, 122303190.
  Dolichyl phosphate D-mannose <=> GDP-mannose + Dolichyl phosphate. GDP-mannose + Dolichyl phosphate <=> GDP + Dolichyl phosphate D-mannose (R01009, EC 2.4.1.83). Catalysed by dolichol-phosphate mannosyltransferase: 122314709; dolichol phosphate-mannose biosynthesis regulatory protein: 122282758, 122290514; dolichol-phosphate mannosyltransferase subunit 3: 122295657, 122308983.
  D-Ribose <=> D-Ribose 5-phosphate. ATP + D-Ribose <=> ADP + D-Ribose 5-phosphate (R01051, EC 2.7.1.15). Catalysed by ribokinase: 122281439.
  ADP-ribose <=> D-Ribose 5-phosphate. ADP-ribose + H2O <=> AMP + D-Ribose 5-phosphate (R01054, EC 3.6.1.13, 3.6.1.53). Catalysed by manganese-dependent ADP-ribose/CDP-alcohol diphosphatase: 122290310; ADP-ribose/FAD diphosphatase: 122277555.
  L-Asparagine <=> 3-Cyano-L-alanine. L-Asparagine <=> 3-Cyano-L-alanine + H2O (R01267, EC 3.5.5.4, 4.2.1.65). Catalysed by beta-cyano-L-alanine hydratase/nitrilase: 122278121, 122291239, 122292819.
  Nicotinamide-beta-riboside <=> Nicotinamide. Nicotinamide-beta-riboside + H2O <=> Nicotinamide + D-Ribose (R01273, EC 3.2.2.3). Catalysed by uridine nucleosidase: 122277637, 122278760, 122300806.
  2-Oxosuccinamate <=> Oxaloacetate. 2-Oxosuccinamate + H2O <=> Oxaloacetate + Ammonia (R00348, EC 3.5.1.3). Catalysed by omega-amidase: 122280906, 122296134.
  Acyl-[acyl-carrier protein] <=> trans-2,3-Dehydroacyl-[acyl-carrier protein]. Acyl-[acyl-carrier protein] + NADP+ <=> trans-2,3-Dehydroacyl-[acyl-carrier protein] + NADPH + H+ (R01404, EC 1.3.1.10, 1.3.1.-). Catalysed by enoyl-[acyl-carrier protein] reductase I: 122292766, 122294296; mitochondrial enoyl-[acyl-carrier protein] reductase / trans-2-enoyl-CoA reductase: 122291908.
  1,4-beta-D-Xylan <=> D-Xylose. D-Xylose + 1,4-beta-D-Xylan <=> 1,4-beta-D-Xylan + H2O (R01433, EC 3.2.1.37). Catalysed by xylan 1,4-beta-xylosidase: 122308836, 122309533, 122312323.
  D-Xylose <=> D-Xylulose (R01432, EC 5.3.1.5). Catalysed by xylose isomerase: 122315293, 122318326.
  alpha-D-Xylose 1-phosphate <=> UDP-D-xylose. UTP + alpha-D-Xylose 1-phosphate <=> Diphosphate + UDP-D-xylose (R01471, EC 2.7.7.64). Catalysed by UDP-sugar pyrophosphorylase: 122296207, 122299491.
  Deoxycytidine <=> dCMP. dCMP + H2O <=> Deoxycytidine + Orthophosphate (R01664, EC 3.1.3.5, 3.1.3.89). Catalysed by 5'/3'-nucleotidase: 122275234, 122281228, 122300944, 122304345; 5'-deoxynucleotidase: 122313514, 122316996.
  Butanoic acid <=> Butanoyl-CoA. ATP + Butanoic acid + CoA <=> AMP + Diphosphate + Butanoyl-CoA (R01176, EC 6.2.1.2). Catalysed by acetate/butyrate---CoA ligase: 122318224.
  Pyridoxal <=> Pyridoxine. Pyridoxine + NADP+ <=> Pyridoxal + NADPH + H+ (R01708, EC 1.1.1.65). Catalysed by pyridoxine 4-dehydrogenase: 122310205.
  Pyridoxal <=> Pyridoxamine. Pyridoxamine + H2O + Oxygen <=> Pyridoxal + Ammonia + Hydrogen peroxide (R01710, EC 1.4.3.5). Catalysed by pyridoxamine 5'-phosphate oxidase: 122311496.
  Pyridoxal <=> Pyridoxine. Pyridoxine + Oxygen <=> Pyridoxal + Hydrogen peroxide (R01711, EC 1.4.3.5). Catalysed by pyridoxamine 5'-phosphate oxidase: 122311496.
  (R)-S-Lactoylglutathione <=> (R)-Lactate. (R)-S-Lactoylglutathione + H2O <=> Glutathione + (R)-Lactate (R01736, EC 3.1.2.6). Catalysed by hydroxyacylglutathione hydrolase: 122292936, 122300148, 122313735.
  ADP-ribose <=> alpha-D-Ribose 1-phosphate. ADP-ribose + H2O <=> alpha-D-Ribose 1-phosphate + AMP (R01885, EC 3.6.1.21). Catalysed by ADP-sugar diphosphatase: 122281205.
  D-Glucosamine <=> D-Glucosamine 6-phosphate. ATP + D-Glucosamine <=> ADP + D-Glucosamine 6-phosphate (R01961, EC 2.7.1.1). Catalysed by hexokinase: 122292353, 122293395, 122304481, 122308130, 122317285.
  Imidazole-4-acetaldehyde <=> Imidazole-4-acetate. Imidazole-4-acetaldehyde + NAD+ + H2O <=> Imidazole-4-acetate + NADH + H+ (R04065, EC 1.2.1.3). Catalysed by aldehyde dehydrogenase (NAD+): 122274256, 122281466, 122291245, 122295191, 122296368, 122303336, 122306131, 122307285, 122310789, 122313868; aldehyde dehydrogenase family 7 member A1: 122304268.
  5alpha-Pregnane-3,20-dione <=> Progesterone. 5alpha-Pregnane-3,20-dione + NADP+ <=> Progesterone + NADPH + H+ (R02208, EC 1.3.1.22). Catalysed by 3-oxo-5-alpha-steroid 4-dehydrogenase 3 / polyprenol reductase: 122309886, 122313174.
  Arachidonate <=> Phosphatidylcholine. Phosphatidylcholine + H2O <=> 1-Acyl-sn-glycero-3-phosphocholine + Arachidonate (R01317, EC 3.1.1.4). Catalysed by secretory phospholipase A2: 122310206, 122312401, 122314063; TAG lipase / steryl ester hydrolase / phospholipase A2 / LPA acyltransferase: 122275268, 122279149.
  Nicotinamide-beta-riboside <=> Nicotinamide D-ribonucleotide. Nicotinamide D-ribonucleotide + H2O <=> Nicotinamide-beta-riboside + Orthophosphate (R02323, EC 3.1.3.5, 3.1.3.-). Catalysed by 5'/3'-nucleotidase: 122275234, 122281228, 122300944, 122304345; pyrimidine and pyridine-specific 5'-nucleotidase: 122314786, 122319226.
  Nicotinamide D-ribonucleotide <=> NAD+. NAD+ + H2O <=> AMP + Nicotinamide D-ribonucleotide (R00103, EC 3.6.1.22, 3.6.1.9). Catalysed by ectonucleotide pyrophosphatase/phosphodiesterase family member 1/3: 122304374; NAD+ diphosphatase: 122305113.
  Nicotinamide D-ribonucleotide <=> NAD+. ATP + Nicotinamide D-ribonucleotide <=> Diphosphate + NAD+ (R00137, EC 2.7.7.1, 2.7.7.18). Catalysed by nicotinamide mononucleotide adenylyltransferase: 122290061.
  Deoxycytidine <=> Deoxyuridine. Deoxycytidine + H2O <=> Deoxyuridine + Ammonia (R02485, EC 3.5.4.5). Catalysed by cytidine deaminase: 122304377.
  Deoxyuridine <=> dUMP. ATP + Deoxyuridine <=> ADP + dUMP (R02099, EC 2.7.1.21). Catalysed by thymidine kinase: 122277564.
  Deoxyuridine <=> dUMP. dUMP + H2O <=> Deoxyuridine + Orthophosphate (R02102, EC 3.1.3.5, 3.1.3.89). Catalysed by 5'/3'-nucleotidase: 122275234, 122281228, 122300944, 122304345; 5'-deoxynucleotidase: 122313514, 122316996.
  Cinnamaldehyde <=> Cinnamoyl-CoA. Cinnamaldehyde + CoA + NADP+ <=> Cinnamoyl-CoA + NADPH + H+ (R02506, EC 1.2.1.44). Catalysed by cinnamoyl-CoA reductase: 122285336, 122301179, 122301181.
  Cinnamoyl-CoA <=> trans-Cinnamate. ATP + trans-Cinnamate + CoA <=> AMP + Diphosphate + Cinnamoyl-CoA (R02255, EC 6.2.1.12). Catalysed by 4-coumarate--CoA ligase: 122279231, 122279232, 122281625, 122289529, 122291769, 122294748, 122297749, 122309022, 122309425, 122309438, 122316692, 122317179.
  (R)-S-Lactoylglutathione <=> Methylglyoxal. (R)-S-Lactoylglutathione <=> Glutathione + Methylglyoxal (R02530, EC 4.4.1.5). Catalysed by lactoylglutathione lyase: 122276702, 122278090, 122289934, 122289935, 122292574, 122304799, 122318752.
  Prostaglandin F2alpha <=> Prostaglandin E2. Prostaglandin F2alpha + NADP+ <=> Prostaglandin E2 + NADPH + H+ (R02581, EC 1.1.1.184, 1.1.1.189). Catalysed by carbonyl reductase 1: 122281606, 122294841, 122302943.
  Prostaglandin E2 <=> Prostaglandin H2. Prostaglandin H2 <=> Prostaglandin E2 (R02265, EC 5.3.99.3). Catalysed by microsomal prostaglandin-E synthase 2: 122295364, 122315402.
  N-Trimethyl-2-aminoethylphosphonate <=> CMP-N-trimethyl-2-aminoethylphosphonate. CTP + N-Trimethyl-2-aminoethylphosphonate <=> Diphosphate + CMP-N-trimethyl-2-aminoethylphosphonate (R02590, EC 2.7.7.15). Catalysed by choline-phosphate cytidylyltransferase: 122276556, 122303282, 122307528.
  beta-D-Fructose 2,6-bisphosphate <=> beta-D-Fructose 6-phosphate. beta-D-Fructose 2,6-bisphosphate + H2O <=> beta-D-Fructose 6-phosphate + Orthophosphate (R02731, EC 3.1.3.46). Catalysed by 6-phosphofructo-2-kinase / fructose-2,6-biphosphatase 3: 122291778, 122294259.
  beta-D-Fructose 6-phosphate <=> alpha-D-Glucose 6-phosphate. alpha-D-Glucose 6-phosphate <=> beta-D-Fructose 6-phosphate (R02740, EC 5.3.1.9). Catalysed by glucose-6-phosphate isomerase: 122295435, 122315907.
  2-Deoxy-D-ribose 5-phosphate <=> Deoxyribose. 2-Deoxy-D-ribose 5-phosphate + ADP <=> Deoxyribose + ATP (R02750, EC 2.7.1.15). Catalysed by ribokinase: 122281439.
  3-Oxoacyl-[acyl-carrier protein] <=> (3R)-3-Hydroxyacyl-[acyl-carrier protein]. (3R)-3-Hydroxyacyl-[acyl-carrier protein] + NADP+ <=> 3-Oxoacyl-[acyl-carrier protein] + NADPH + H+ (R02767, EC 1.1.1.100). Catalysed by 3-oxoacyl-[acyl-carrier protein] reductase: 122289087, 122311657, 122313332.
  (3R)-3-Hydroxyacyl-[acyl-carrier protein] <=> trans-2,3-Dehydroacyl-[acyl-carrier protein]. (3R)-3-Hydroxyacyl-[acyl-carrier protein] <=> trans-2,3-Dehydroacyl-[acyl-carrier protein] + H2O (R10208, EC 4.2.1.59). Catalysed by 3-hydroxyacyl-[acyl-carrier-protein] dehydratase: 122303591, 122309477.
  UDPMurNAc(oyl-L-Ala-D-gamma-Glu-L-Lys-D-Ala-D-Ala) <=> MurAc(oyl-L-Ala-D-gamma-Glu-L-Lys-D-Ala-D-Ala)-diphospho-undecaprenol. UDPMurNAc(oyl-L-Ala-D-gamma-Glu-L-Lys-D-Ala-D-Ala) + di-trans,poly-cis-Undecaprenyl phosphate <=> UMP + MurAc(oyl-L-Ala-D-gamma-Glu-L-Lys-D-Ala-D-Ala)-diphospho-undecaprenol (R05629, EC 2.7.8.13). Catalysed by phospho-N-acetylmuramoyl-pentapeptide-transferase: 122277556.
  XTP <=> Xanthosine 5'-phosphate. XTP + H2O <=> Xanthosine 5'-phosphate + Diphosphate (R02720, EC 3.6.1.66). Catalysed by XTP/dITP diphosphohydrolase: 122316578.
  Tropine <=> Tropinone. Tropine + NADP+ <=> Tropinone + NADPH + H+ (R02832, EC 1.1.1.206). Catalysed by tropinone reductase I: 122275206, 122291396, 122291502, 122291503, 122291504, 122291506, 122292949, 122295092.
  Pantetheine <=> Pantetheine 4'-phosphate. ATP + Pantetheine <=> ADP + Pantetheine 4'-phosphate (R02971, EC 2.7.1.33). Catalysed by type II pantothenate kinase: 122308960, 122313966.
  Leukotriene B4 <=> Leukotriene A4. Leukotriene A4 + H2O <=> Leukotriene B4 (R03057, EC 3.3.2.6). Catalysed by leukotriene-A4 hydrolase: 122289820.
  3-Mercaptolactate <=> Mercaptopyruvate. 3-Mercaptolactate + NAD+ <=> Mercaptopyruvate + NADH + H+ (R03104, EC 1.1.1.27). Catalysed by L-lactate dehydrogenase: 122280633, 122290341.
  Kaempferol <=> Dihydrokaempferol. Dihydrokaempferol + 2-Oxoglutarate + Oxygen <=> Kaempferol + Succinate + CO2 + H2O (R03126, EC 1.14.20.6). Catalysed by flavonol synthase: 122305768, 122306677, 122309083, 122309313, 122309415.
  4-Trimethylammoniobutanal <=> 4-Trimethylammoniobutanoate. 4-Trimethylammoniobutanal + NAD+ + H2O <=> 4-Trimethylammoniobutanoate + NADH + H+ (R03283, EC 1.2.1.3). Catalysed by aldehyde dehydrogenase (NAD+): 122274256, 122281466, 122291245, 122295191, 122296368, 122303336, 122306131, 122307285, 122310789, 122313868; aldehyde dehydrogenase family 7 member A1: 122304268.
  1D-myo-Inositol 3,4,5,6-tetrakisphosphate <=> 1D-myo-Inositol 1,3,4,5,6-pentakisphosphate. ATP + 1D-myo-Inositol 3,4,5,6-tetrakisphosphate <=> ADP + 1D-myo-Inositol 1,3,4,5,6-pentakisphosphate (R03479, EC 2.7.1.134). Catalysed by inositol-1,3,4-trisphosphate 5/6-kinase / inositol-tetrakisphosphate 1-kinase: 122281535, 122289069, 122296007, 122310519, 122311356, 122312842.
  2-Hydroxyglutarate <=> 2-Oxoglutarate. 2-Hydroxyglutarate + FAD <=> 2-Oxoglutarate + FADH2 (R03534, EC 1.1.99.2). Catalysed by 2-hydroxyglutarate dehydrogenase: 122277245.
  3'-AMP <=> Adenosine. 3'-AMP + H2O <=> Adenosine + Orthophosphate (R01562, EC 3.1.3.6). Catalysed by 5'/3'-nucleotidase: 122275234, 122281228, 122300944, 122304345.
  3'-UMP <=> Uridine. 3'-UMP + H2O <=> Uridine + Orthophosphate (R01877, EC 3.1.3.6). Catalysed by 5'/3'-nucleotidase: 122275234, 122281228, 122300944, 122304345.
  Cyanate <=> Carbamate. Cyanate + H+ + HCO3- <=> CO2 + Carbamate (R03546, EC 4.2.1.104). Catalysed by cyanate lyase: 122276682.
  Carbamate <=> Carbamoyl phosphate. ATP + Carbamate <=> ADP + Carbamoyl phosphate (R01395, EC 6.3.5.5). Catalysed by carbamoyl-phosphate synthase large subunit: 122291557; carbamoyl-phosphate synthase small subunit: 122303416.
  L-Selenocysteine <=> L-Alanine + Hydrogen selenide. L-Selenocysteine + Reduced acceptor <=> Hydrogen selenide + L-Alanine + Acceptor (R03599, EC 4.4.1.16). Catalysed by cysteine desulfurase / selenocysteine lyase: 122291222.
  (9Z,11E)-(13S)-13-Hydroperoxyoctadeca-9,11-dienoic acid <=> Linoleate. Linoleate + Oxygen <=> (9Z,11E)-(13S)-13-Hydroperoxyoctadeca-9,11-dienoic acid (R03626, EC 1.13.11.12). Catalysed by lipoxygenase: 122279742, 122280673, 122291432, 122291544, 122291546, 122292175, 122292176, 122293185, 122293511, 122294211, 122309741.
  Linoleate <=> Phosphatidylcholine. Phosphatidylcholine + H2O <=> 1-Acyl-sn-glycero-3-phosphocholine + Linoleate (R07064, EC 3.1.1.4). Catalysed by secretory phospholipase A2: 122310206, 122312401, 122314063; TAG lipase / steryl ester hydrolase / phospholipase A2 / LPA acyltransferase: 122275268, 122279149.
  Glutaminyl-tRNA <=> L-Glutamine. ATP + L-Glutamine + tRNA(Gln) <=> AMP + Diphosphate + Glutaminyl-tRNA (R03652, EC 6.1.1.18). Catalysed by glutaminyl-tRNA synthetase: 122309993, 122313701.
  Aminoacetone <=> Methylglyoxal. Aminoacetone + H2O + Oxygen <=> Methylglyoxal + Ammonia + Hydrogen peroxide (R02529, EC 1.4.3.21). Catalysed by primary-amine oxidase: 122281212, 122281955, 122290215, 122299820, 122300551, 122300552, 122300553, 122300555, 122309180.
  Phylloquinone <=> Phylloquinol. Phylloquinone + NADH + H+ <=> Phylloquinol + NAD+ (R03816, EC 1.6.5.2). Catalysed by NAD(P)H dehydrogenase (quinone): 122281933, 122289502, 122290124, 122291342, 122296866, 122307236, 122309489.
  Tryparedoxin <=> Tryparedoxin disulfide. 2'-Deoxyribonucleoside diphosphate + Tryparedoxin disulfide + H2O <=> Ribonucleoside diphosphate + Tryparedoxin (R08363, EC 1.17.4.1). Catalysed by ribonucleoside-diphosphate reductase subunit M1: 122295574, 122303494, 122307173; ribonucleoside-diphosphate reductase subunit M2: 122300498, 122302752, 122308532.
  Protein lysine <=> Protein N6-methyl-L-lysine. Protein lysine + S-Adenosyl-L-methionine <=> Protein N6-methyl-L-lysine + S-Adenosyl-L-homocysteine (R03875, EC 2.1.1.354, 2.1.1.355, 2.1.1.356, 2.1.1.357, 2.1.1.368, 2.1.1.369, 2.1.1.60). Catalysed by [histone H3]-lysine9 N-trimethyltransferase EHMT: 122289566, 122300624, 122307316; [histone H3]-lysine4/36 N-trimethyltransferase SMYD: 122313582; [histone H3]-lysine27 N-trimethyltransferase EZH2: 122315722, 122318333; [histone H3]-lysine36 N-dimethyltransferase SETMAR: 122313485; calmodulin-lysine N-methyltransferase: 122317326; [histone H3]-lysine4 N-trimethyltransferase ATXR3: 122303853, 122307359; [histone H3]-lysine9 N-dimethyltransferase: 122291650, 122294261; [histone H3]-lysine27 N-methyltransferase: 122303461, 122309280.
  Protein N6-methyl-L-lysine <=> Protein N6,N6-dimethyl-L-lysine. S-Adenosyl-L-methionine + Protein N6-methyl-L-lysine <=> S-Adenosyl-L-homocysteine + Protein N6,N6-dimethyl-L-lysine (R04866, EC 2.1.1.354, 2.1.1.355, 2.1.1.356, 2.1.1.357, 2.1.1.368, 2.1.1.60). Catalysed by [histone H3]-lysine9 N-trimethyltransferase EHMT: 122289566, 122300624, 122307316; [histone H3]-lysine4/36 N-trimethyltransferase SMYD: 122313582; [histone H3]-lysine27 N-trimethyltransferase EZH2: 122315722, 122318333; [histone H3]-lysine36 N-dimethyltransferase SETMAR: 122313485; calmodulin-lysine N-methyltransferase: 122317326; [histone H3]-lysine4 N-trimethyltransferase ATXR3: 122303853, 122307359; [histone H3]-lysine9 N-dimethyltransferase: 122291650, 122294261.
  Protein N6,N6-dimethyl-L-lysine <=> Protein N6,N6,N6-trimethyl-L-lysine. S-Adenosyl-L-methionine + Protein N6,N6-dimethyl-L-lysine <=> S-Adenosyl-L-homocysteine + Protein N6,N6,N6-trimethyl-L-lysine (R04867, EC 2.1.1.354, 2.1.1.355, 2.1.1.356, 2.1.1.60). Catalysed by [histone H3]-lysine9 N-trimethyltransferase EHMT: 122289566, 122300624, 122307316; [histone H3]-lysine4/36 N-trimethyltransferase SMYD: 122313582; [histone H3]-lysine27 N-trimethyltransferase EZH2: 122315722, 122318333; calmodulin-lysine N-methyltransferase: 122317326; [histone H3]-lysine4 N-trimethyltransferase ATXR3: 122303853, 122307359.
  Glutaminyl-tRNA <=> L-Glutamyl-tRNA(Gln). Glutaminyl-tRNA + L-Glutamate + Orthophosphate + ADP <=> L-Glutamyl-tRNA(Gln) + L-Glutamine + ATP + H2O (R03905, EC 6.3.5.7). Catalysed by aspartyl-tRNA(Asn)/glutamyl-tRNA(Gln) amidotransferase subunit A: 122304186; aspartyl-tRNA(Asn)/glutamyl-tRNA(Gln) amidotransferase subunit B: 122276299; aspartyl-tRNA(Asn)/glutamyl-tRNA(Gln) amidotransferase subunit C: 122318808.
  1,4-beta-D-Xylan <=> UDP-D-xylose. UDP-D-xylose + 1,4-beta-D-Xylan <=> UDP + 1,4-beta-D-Xylan (R03928, EC 2.4.2.24). Catalysed by 1,4-beta-D-xylan synthase: 122318846.
  3'-CMP <=> Cytidine. 3'-CMP + H2O <=> Cytidine + Orthophosphate (R02370, EC 3.1.3.6). Catalysed by 5'/3'-nucleotidase: 122275234, 122281228, 122300944, 122304345.
  3-Hydroxyisovaleryl-CoA <=> 3-Methylcrotonyl-CoA. 3-Hydroxyisovaleryl-CoA <=> 3-Methylcrotonyl-CoA + H2O (R04137, EC 4.2.1.17). Catalysed by enoyl-CoA hydratase: 122317903.
  Globoside <=> alpha-D-Galactosyl-(1->4)-beta-D-galactosyl-(1->4)-beta-D-glucosyl-(1<->1)-ceramide. alpha-D-Galactosyl-(1->4)-beta-D-galactosyl-(1->4)-beta-D-glucosyl-(1<->1)-ceramide + N-Acetyl-D-galactosamine <=> Globoside + H2O (R04184, EC 3.2.1.52). Catalysed by hexosaminidase: 122294981, 122301370, 122308476.
  alpha-D-Galactosyl-(1->4)-beta-D-galactosyl-(1->4)-beta-D-glucosyl-(1<->1)-ceramide <=> Lactosylceramide. alpha-D-Galactosyl-(1->4)-beta-D-galactosyl-(1->4)-beta-D-glucosyl-(1<->1)-ceramide + H2O <=> D-Galactose + Lactosylceramide (R03618, EC 3.2.1.22). Catalysed by alpha-galactosidase: 122277415, 122278173, 122292644, 122296470, 122298903, 122299426.
  (2S,3S)-3-Hydroxy-2-methylbutanoyl-CoA <=> 2-Methylbut-2-enoyl-CoA. (2S,3S)-3-Hydroxy-2-methylbutanoyl-CoA <=> 2-Methylbut-2-enoyl-CoA + H2O (R04204, EC 4.2.1.17). Catalysed by enoyl-CoA hydratase: 122317903.
  2-Methylbut-2-enoyl-CoA <=> (S)-2-Methylbutanoyl-CoA. (S)-2-Methylbutanoyl-CoA + Acceptor <=> 2-Methylbut-2-enoyl-CoA + Reduced acceptor (R03172, EC 1.3.8.7). Catalysed by acyl-CoA dehydrogenase: 122318591.
  2-Aminoethylphosphonate <=> CMP-2-aminoethylphosphonate. CTP + 2-Aminoethylphosphonate <=> Diphosphate + CMP-2-aminoethylphosphonate (R04247, EC 2.7.7.14). Catalysed by ethanolamine-phosphate cytidylyltransferase: 122279874, 122297167.
  CMP-2-aminoethylphosphonate <=> Diacylglyceryl-2-aminoethylphosphonate. CMP-2-aminoethylphosphonate + 1,2-Diacyl-sn-glycerol <=> CMP + Diacylglyceryl-2-aminoethylphosphonate (R04920, EC 2.7.8.1). Catalysed by ethanolaminephosphotransferase: 122309585.
  O-1-Alk-1-enyl-2-acyl-sn-glycero-3-phosphoethanolamine <=> 1-Alkenyl-2-acylglycerol. O-1-Alk-1-enyl-2-acyl-sn-glycero-3-phosphoethanolamine + H2O <=> 1-Alkenyl-2-acylglycerol + Ethanolamine phosphate (R07381, EC 3.1.4.3). Catalysed by phospholipase C: 122280807, 122290337, 122291821, 122292782, 122294485, 122314273.
  O-1-Alk-1-enyl-2-acyl-sn-glycero-3-phosphoethanolamine <=> 1-Alkenyl-2-acylglycerol. O-1-Alk-1-enyl-2-acyl-sn-glycero-3-phosphoethanolamine + CMP <=> 1-Alkenyl-2-acylglycerol + CDP-ethanolamine (R07384, EC 2.7.8.1). Catalysed by ethanolaminephosphotransferase: 122309585.
  O-1-Alk-1-enyl-2-acyl-sn-glycero-3-phosphoethanolamine <=> 2-Acyl-1-(1-alkenyl)-sn-glycero-3-phosphate. O-1-Alk-1-enyl-2-acyl-sn-glycero-3-phosphoethanolamine + H2O <=> 2-Acyl-1-(1-alkenyl)-sn-glycero-3-phosphate + Ethanolamine (R07385, EC 3.1.4.4). Catalysed by phospholipase D3/4: 122315706.
  Phosphatidylinositol-3,4,5-trisphosphate <=> 1-Phosphatidyl-D-myo-inositol 4,5-bisphosphate. Phosphatidylinositol-3,4,5-trisphosphate + H2O <=> 1-Phosphatidyl-D-myo-inositol 4,5-bisphosphate + Orthophosphate (R04513, EC 3.1.3.67). Catalysed by phosphatidylinositol-3,4,5-trisphosphate 3-phosphatase and dual-specificity protein phosphatase PTEN: 122305126, 122305621, 122310748, 122313342.
  D-Galactosyl-N-acetyl-D-galactosaminyl-(N-acetylneuraminyl)-D-galactosyl-D-glucosylceramide <=> N-Acetyl-D-galactosaminyl-(N-acetylneuraminyl)-D-galactosyl-D-glucosylceramide. D-Galactosyl-N-acetyl-D-galactosaminyl-(N-acetylneuraminyl)-D-galactosyl-D-glucosylceramide + H2O <=> N-Acetyl-D-galactosaminyl-(N-acetylneuraminyl)-D-galactosyl-D-glucosylceramide + D-Galactose (R04633, EC 3.2.1.23). Catalysed by beta-galactosidase: 122281333.
  N-Acetyl-D-galactosaminyl-(N-acetylneuraminyl)-D-galactosyl-D-glucosylceramide <=> GM3. N-Acetyl-D-galactosaminyl-(N-acetylneuraminyl)-D-galactosyl-D-glucosylceramide + H2O <=> GM3 + N-Acetyl-D-galactosamine (R04586, EC 3.2.1.52). Catalysed by hexosaminidase: 122294981, 122301370, 122308476.
  5-Hydroxyindoleacetaldehyde <=> 5-Hydroxyindoleacetate. 5-Hydroxyindoleacetaldehyde + NAD+ + H2O <=> 5-Hydroxyindoleacetate + H+ + NADH (R04903, EC 1.2.1.3). Catalysed by aldehyde dehydrogenase (NAD+): 122274256, 122281466, 122291245, 122295191, 122296368, 122303336, 122306131, 122307285, 122310789, 122313868; aldehyde dehydrogenase family 7 member A1: 122304268.
  5-Hydroxykynurenamine <=> 5-Hydroxykynurenine. 5-Hydroxykynurenamine + CO2 <=> 5-Hydroxykynurenine (R04909, EC 4.1.1.28). Catalysed by aromatic-L-amino-acid/L-tryptophan decarboxylase: 122275558, 122276834, 122277235, 122279686, 122279855, 122279964, 122305406, 122308416.
  L-Selenocystathionine <=> Selenohomocysteine. L-Selenocystathionine + H2O <=> Selenohomocysteine + Ammonia + Pyruvate (R04941, EC 4.4.1.13). Catalysed by cysteine-S-conjugate beta-lyase: 122276471.
  Selenohomocysteine <=> L-Selenomethionine. Selenohomocysteine + 5-Methyltetrahydropteroyltri-L-glutamate <=> L-Selenomethionine + Tetrahydropteroyltri-L-glutamate (R09365, EC 2.1.1.14). Catalysed by 5-methyltetrahydropteroyltriglutamate--homocysteine methyltransferase: 122275873, 122279191, 122292161.
  L-Selenomethionine <=> Methaneselenol. L-Selenomethionine + H2O <=> Methaneselenol + Ammonia + 2-Oxobutanoate (R04770, EC 4.4.1.11). Catalysed by methionine-gamma-lyase: 122282621, 122290250.
  L-Selenomethionine <=> Se-Methylselenomethionine. S-Adenosyl-L-methionine + L-Selenomethionine <=> S-Adenosyl-L-homocysteine + Se-Methylselenomethionine (R04772, EC 2.1.1.12). Catalysed by methionine S-methyltransferase: 122309998.
  L-Selenomethionine <=> Selenomethionyl-tRNA(Met). ATP + L-Selenomethionine + tRNA(Met) <=> AMP + Diphosphate + Selenomethionyl-tRNA(Met) (R04773, EC 6.1.1.10). Catalysed by methionyl-tRNA synthetase: 122290663, 122300269.
  GA1 <=> GA2. GA1 + H2O <=> GA2 + D-Galactose (R05112, EC 3.2.1.23). Catalysed by beta-galactosidase: 122281333.
  GA2 <=> Lactosylceramide. GA2 + H2O <=> Lactosylceramide + N-Acetyl-D-galactosamine (R03492, EC 3.2.1.52). Catalysed by hexosaminidase: 122294981, 122301370, 122308476.
  Guanosine 3'-phosphate <=> Guanosine. Guanosine 3'-phosphate + H2O <=> Guanosine + Orthophosphate (R02148, EC 3.1.3.6). Catalysed by 5'/3'-nucleotidase: 122275234, 122281228, 122300944, 122304345.
  trans-3-Chloroacrylic acid <=> trans-3-Chloroallyl aldehyde. trans-3-Chloroallyl aldehyde + H2O <=> trans-3-Chloroacrylic acid + 2 H+ (R05237, EC 1.2.1.3). Catalysed by aldehyde dehydrogenase (NAD+): 122274256, 122281466, 122291245, 122295191, 122296368, 122303336, 122306131, 122307285, 122310789, 122313868.
  trans-3-Chloroallyl aldehyde <=> trans-3-Chloro-2-propene-1-ol. trans-3-Chloro-2-propene-1-ol + NAD+ <=> trans-3-Chloroallyl aldehyde + NADH + H+ (R05233, EC 1.1.1.1). Catalysed by alcohol dehydrogenase: 122280705, 122296249; S-(hydroxymethyl)glutathione dehydrogenase / alcohol dehydrogenase: 122305411, 122306091, 122308771, 122308979, 122310965, 122310966, 122311315, 122313045, 122316516, 122316517, 122317995, 122318293, 122319100.
  cis-3-Chloroacrylic acid <=> cis-3-Chloroallyl aldehyde. cis-3-Chloroallyl aldehyde + H2O <=> cis-3-Chloroacrylic acid + 2 H+ (R05238, EC 1.2.1.3). Catalysed by aldehyde dehydrogenase (NAD+): 122274256, 122281466, 122291245, 122295191, 122296368, 122303336, 122306131, 122307285, 122310789, 122313868.
  cis-3-Chloroallyl aldehyde <=> cis-3-Chloro-2-propene-1-ol. cis-3-Chloro-2-propene-1-ol + NAD+ <=> cis-3-Chloroallyl aldehyde + NADH + H+ (R05234, EC 1.1.1.1). Catalysed by alcohol dehydrogenase: 122280705, 122296249; S-(hydroxymethyl)glutathione dehydrogenase / alcohol dehydrogenase: 122305411, 122306091, 122308771, 122308979, 122310965, 122310966, 122311315, 122313045, 122316516, 122316517, 122317995, 122318293, 122319100.
